Riboflavin metabolism in Escherichia coli str. K-12 substr. MG1655
Subsystem of KBase model GCF_000005845.2, a genome-scale metabolic model of Escherichia coli str. K-12 substr. MG1655. It holds 9 reactions and 6 genes.
The model file names no subsystems; reactions are grouped by the subsystem or pathway that their identifiers have in BiGG, VMH, KEGG or MetaCyc, so a group may be only a fragment of its pathway.

- D-Ribulose5-phosphate → Formate + H+ + 3-4-dihydroxy-2-butanone4-phosphate in the cytosol. D-ribulose 5-phosphate formate-lyase (L-3,4-dihydroxybutan-2-one 4-phosphate-forming) (EC 4.1.99.12), encoded by ribB [b3041] and ribA [b1277].
- 4--1-D-Ribitylamino-5-aminouracil + 3-4-dihydroxy-2-butanone4-phosphate ⇌ 2 H2O + Phosphate + H+ + 6-7-Dimethyl-8--1-D-ribityllumazine in the cytosol. 5-amino-6-(D-ribitylamino)uracil butanedionetransferase (EC 2.5.1.78), encoded by ribE [b0415].
- H+ + 2 6-7-Dimethyl-8--1-D-ribityllumazine → Riboflavin + 4--1-D-Ribitylamino-5-aminouracil in the cytosol. 6,7-Dimethyl-8-(1-D-ribityl)lumazine:6,7-dimethyl-8-(1-D-ribityl)lumazine 2,3-butanediyltransferase (EC 2.5.1.9), encoded by ribC [b1662].
- ATP + Riboflavin ⇌ ADP + FMN + H+ in the cytosol. ATP:riboflavin 5'-phosphotransferase (EC 2.7.1.26), encoded by ribF [b0025].
- ATP + FMN → PPi + FAD in the cytosol. ATP:FMN adenylyltransferase (EC 2.7.7.2), encoded by ribF [b0025].
- 3 H2O + GTP → PPi + Formate + 3 H+ + 2,5-Diamino-6-(5'-phosphoribosylamino)-4-pyrimidineone in the cytosol. GTP 7,8-8,9-dihydrolase (diphosphate-forming) (EC 3.5.4.25), encoded by ribA [b1277].
- H2O + H+ + 2,5-Diamino-6-(5'-phosphoribosylamino)-4-pyrimidineone → NH3 + 5-Amino-6--5-phosphoribosylaminouracil in the cytosol. 2,5-Diamino-6-hydroxy-4-(5-phosphoribosylamino)-pyrimidine 2-aminohydrolase (EC 3.5.4.26), encoded by ribD [b0414].
- NADP + 5-Amino-6--5-phosphoribitylaminouracil ⇌ NADPH + H+ + 5-Amino-6--5-phosphoribosylaminouracil in the cytosol. 5-amino-6-(5-phosphoribitylamino)uracil:NADP+ 1'-oxidoreductase (EC 1.1.1.193), encoded by ribD [b0414].
- H2O + 5-Amino-6--5-phosphoribitylaminouracil → Phosphate + 4--1-D-Ribitylamino-5-aminouracil in the cytosol. pyrimidine phosphatase (EC 3.1.3.-, 3.1.3.104), no gene assigned.

Genes: ribB, ribA, ribF, ribE, ribC, ribD